Ruminococcus flavefaciens FD-1 (cgj-tang/MAMBO_MCMC_run): Glutamate metabolism
Organism: Ruminococcus flavefaciens
6 reactions and 16 genes.
The model file names no subsystems; reactions are grouped by the subsystem or pathway that their identifiers have in BiGG, VMH, KEGG or MetaCyc, so a group may be only a fragment of its pathway.

- ATP + L-glutamate(1-) + Ammonium -> ADP + L-glutamine + H+ + phosphate in the cytosol. glutamine synthetase (EC 6.3.1.2), encoded by 641112.4.peg.2448 [g332] or 641112.4.peg.3026 [g333] or 641112.4.peg.3106 [g334] or 641112.4.peg.3107 [g335] or 641112.4.peg.3112 [g336] or 641112.4.peg.717 [g337].
- L-glutamine + H2O -> L-glutamate(1-) + Ammonium in the cytosol. glutaminase (EC 3.5.1.2), encoded by g.2724.peg.2563 [g345].
- L-glutamate(1-) + H+ -> 4-Aminobutanoate + CO2 in the cytosol. Glutamate Decarboxylase (EC 4.1.1.15), encoded by g.2724.peg.1045 [g110] or g.2724.peg.3364 [g111].
- L-glutamate(1-) + H2O + NADP+ <-> 2-Oxoglutarate + H+ + NADPH + Ammonium in the cytosol. glutamate dehydrogenase (NADP) (EC 1.4.1.4), encoded by 641112.4.peg.1130 [g343].
- 2 L-glutamate(1-) + NADP+ <-> 2-Oxoglutarate + L-glutamine + H+ + NADPH in the cytosol. L-Glutamate:NADP+ oxidoreductase (transaminating) (EC 1.4.1.13), encoded by (g.2724.peg.2055 [g346] or g.2724.peg.1004 [g347]) and g.2724.peg.2187 [g348].
- 2-Oxoglutarate + L-glutamine + H+ + NADPH -> 2 L-glutamate(1-) + NADP+ in the cytosol. glutamate synthase (NADPH) (EC 1.4.1.13), encoded by 641112.4.peg.2535 [g351] or (641112.4.peg.3110 [g352] and 641112.4.peg.3111 [g353]).

Genes: 641112.4.peg.2448, 641112.4.peg.3026, 641112.4.peg.3106, 641112.4.peg.3107, 641112.4.peg.3112, 641112.4.peg.717, g.2724.peg.1045, g.2724.peg.3364, 641112.4.peg.1130, g.2724.peg.2563, g.2724.peg.2055, g.2724.peg.1004, g.2724.peg.2187, 641112.4.peg.2535, 641112.4.peg.3110, 641112.4.peg.3111